Butanoate metabolism - Rhodococcus sp. WB9
KEGG pathway rhwb00650
Organism: Rhodococcus sp. WB9 (Prokaryotes > Bacteria > Actinomycetota > Rhodococcus)
Projected from a reference pathway through KEGG orthologs, so not all of it need apply to this organism.
Class: Metabolism > Carbohydrate metabolism

GABA (gamma-Aminobutyrate) shunt (module M00027, complete in this genome)
1) L-Glutamate => 4-Aminobutanoate. L-Glutamate <=> 4-Aminobutanoate + CO2 (R00261, EC 4.1.1.15). Catalysed by glutamate decarboxylase: FND50_12495.
2) 4-Aminobutanoate <=> Succinate semialdehyde. 4-Aminobutanoate + 2-Oxoglutarate <=> Succinate semialdehyde + L-Glutamate (R01648, EC 2.6.1.19). Catalysed by 4-aminobutyrate aminotransferase: FND50_04935; 4-aminobutyrate aminotransferase / (S)-3-amino-2-methylpropionate transaminase / 5-aminovalerate transaminase: gabT (FND50_10325).
3) Succinate semialdehyde => Succinate. Succinate semialdehyde + NAD+ + H2O <=> Succinate + NADH + H+ (R00713, EC 1.2.1.16). Catalysed by succinate-semialdehyde dehydrogenase / glutarate-semialdehyde dehydrogenase: FND50_01975, FND50_04930, FND50_10170, FND50_10315, FND50_20860, FND50_28130. Alternatively: Succinate semialdehyde + NADP+ + H2O <=> Succinate + NADPH + H+ (R00714, EC 1.2.1.16, 1.2.1.79). Catalysed by succinate-semialdehyde dehydrogenase / glutarate-semialdehyde dehydrogenase: FND50_01975, FND50_04930, FND50_10170, FND50_10315, FND50_20860, FND50_28130.

Ketone body biosynthesis, acetyl-CoA => acetoacetate/3-hydroxybutyrate/acetone (module M00088, partly present)
1) Acetyl-CoA <=> Acetoacetyl-CoA. 2 Acetyl-CoA <=> CoA + Acetoacetyl-CoA (R00238, EC 2.3.1.9). Catalysed by acetyl-CoA C-acetyltransferase: FND50_01725, FND50_03250, FND50_06265, FND50_08735, FND50_08980, FND50_10780, FND50_11525, FND50_21135, FND50_24670, FND50_25585, FND50_26425, FND50_27540, FND50_30890, FND50_32630, FND50_32835, FND50_32845, FND50_35230, FND50_35610.
2) Acetoacetyl-CoA + Acetyl-CoA => (S)-3-Hydroxy-3-methylglutaryl-CoA. Reaction R01978. No gene is listed for this step.
3) (S)-3-Hydroxy-3-methylglutaryl-CoA => Acetoacetate + Acetyl-CoA. (S)-3-Hydroxy-3-methylglutaryl-CoA <=> Acetyl-CoA + Acetoacetate (R01360, EC 4.1.3.4). Catalysed by hydroxymethylglutaryl-CoA lyase: FND50_05505, FND50_07360, FND50_08130, FND50_20180.
4) Acetoacetate <=> (R)-3-Hydroxybutanoate. (R)-3-Hydroxybutanoate + NAD+ <=> Acetoacetate + NADH + H+ (R01361, EC 1.1.1.30). Catalysed by 3-hydroxybutyrate dehydrogenase: FND50_06710.
5) From the product of step 3: Acetoacetate => Acetone. Reaction R01366. No gene is listed for this step.

Further reactions
- Acetoacetate => Acetoacetyl-CoA. ATP + Acetoacetate + CoA <=> AMP + Diphosphate + Acetoacetyl-CoA (R01357, EC 6.2.1.16). Catalysed by acetoacetyl-CoA synthetase: FND50_13000.
- Propan-2-ol <=> Acetone. Propan-2-ol + NAD+ <=> Acetone + NADH + H+ (R10703, EC 1.1.1.-). Catalysed by NAD+-dependent secondary alcohol dehydrogenase Adh1: FND50_20515.
- Methyl acetate => Methanol. Methyl acetate + H2O <=> Acetate + Methanol (R10705, EC 3.1.1.114). Catalysed by methyl acetate hydrolase: FND50_01510.
- Succinate <=> Fumarate. Quinone + Succinate <=> Hydroquinone + Fumarate (R02164, EC 1.3.5.1). Catalysed by succinate dehydrogenase flavoprotein subunit: FND50_13760, FND50_23225; succinate dehydrogenase iron-sulfur subunit: FND50_13755, FND50_23220; succinate dehydrogenase cytochrome b subunit: sdhC (FND50_13770); succinate dehydrogenase membrane anchor subunit: FND50_13765.
- Pyruvate => (S)-2-Acetolactate. (S)-2-Acetolactate + CO2 <=> 2 Pyruvate (R00226, EC 2.2.1.6). Catalysed by acetolactate synthase I/II/III large subunit: FND50_02155, FND50_14970, FND50_24280; acetolactate synthase I/III small subunit: ilvN (FND50_14975).
- (R)-Acetoin <=> (R,R)-Butane-2,3-diol. (R,R)-Butane-2,3-diol + NAD+ <=> (R)-Acetoin + NADH + H+ (R02946, EC 1.1.1.4). Catalysed by (R,R)-butanediol dehydrogenase / meso-butanediol dehydrogenase / diacetyl reductase: FND50_26475; meso-butanediol dehydrogenase / (S,S)-butanediol dehydrogenase / diacetyl reductase: FND50_09090.
- Diacetyl => (R)-Acetoin. (R)-Acetoin + NAD+ <=> Diacetyl + NADH + H+ (R02855, EC 1.1.1.303). Catalysed by (R,R)-butanediol dehydrogenase / meso-butanediol dehydrogenase / diacetyl reductase: FND50_26475; meso-butanediol dehydrogenase / (S,S)-butanediol dehydrogenase / diacetyl reductase: FND50_09090.
- Diacetyl => (S)-Acetoin. Diacetyl + NADH + H+ <=> (S)-Acetoin + NAD+ (R09078, EC 1.1.1.304). Catalysed by meso-butanediol dehydrogenase / (S,S)-butanediol dehydrogenase / diacetyl reductase: FND50_09090.
- (S)-Acetoin <=> (S,S)-Butane-2,3-diol. (S,S)-Butane-2,3-diol + NAD+ <=> (S)-Acetoin + NADH + H+ (R03707, EC 1.1.1.76). Catalysed by meso-butanediol dehydrogenase / (S,S)-butanediol dehydrogenase / diacetyl reductase: FND50_09090.
- Pyruvate => Acetyl-CoA. 2 Reduced ferredoxin + Acetyl-CoA + CO2 + 2 H+ <=> 2 Oxidized ferredoxin + Pyruvate + CoA (R01196, EC 1.2.7.11). Catalysed by 2-oxoglutarate/2-oxoacid ferredoxin oxidoreductase subunit alpha: FND50_30145; 2-oxoglutarate/2-oxoacid ferredoxin oxidoreductase subunit beta: FND50_30140.
- Butanal => Butanoyl-CoA. Butanal + CoA + NAD+ <=> Butanoyl-CoA + NADH + H+ (R01172, EC 1.2.1.10). Catalysed by acetaldehyde dehydrogenase: FND50_01590, FND50_04885, FND50_11300, FND50_21705.
- Crotonoyl-CoA <=> (S)-3-Hydroxybutanoyl-CoA. (S)-3-Hydroxybutanoyl-CoA <=> Crotonoyl-CoA + H2O (R03026, EC 4.2.1.17). Catalysed by enoyl-CoA hydratase: FND50_02705, FND50_14805, FND50_16985, FND50_26025; 3-hydroxyacyl-CoA dehydrogenase / enoyl-CoA hydratase / 3-hydroxybutyryl-CoA epimerase: FND50_03255, FND50_21130.
- (S)-3-Hydroxybutanoyl-CoA <=> Acetoacetyl-CoA. (S)-3-Hydroxybutanoyl-CoA + NAD+ <=> Acetoacetyl-CoA + NADH + H+ (R01975, EC 1.1.1.35). Catalysed by 3-hydroxyacyl-CoA dehydrogenase / enoyl-CoA hydratase / 3-hydroxybutyryl-CoA epimerase: FND50_03255, FND50_21130; 3-hydroxyacyl-CoA dehydrogenase: FND50_17130.
- (S)-3-Hydroxybutanoyl-CoA <=> Acetoacetyl-CoA. (S)-3-Hydroxybutanoyl-CoA + NADP+ <=> Acetoacetyl-CoA + NADPH + H+ (R01976, EC 1.1.1.157). Catalysed by 3-hydroxybutyryl-CoA dehydrogenase: FND50_08260, FND50_28800, FND50_29225, FND50_31935.
- (S)-3-Hydroxybutanoyl-CoA <=> (R)-3-Hydroxybutanoyl-CoA (R03276, EC 5.1.2.3). Catalysed by 3-hydroxyacyl-CoA dehydrogenase / enoyl-CoA hydratase / 3-hydroxybutyryl-CoA epimerase: FND50_03255, FND50_21130.
- (R)-3-Hydroxybutanoyl-CoA <=> Acetoacetyl-CoA. (R)-3-Hydroxybutanoyl-CoA + NADP+ <=> Acetoacetyl-CoA + NADPH + H+ (R01977, EC 1.1.1.36). Catalysed by acetoacetyl-CoA reductase: FND50_05645.
- (R)-3-Hydroxybutanoyl-CoA <=> Poly-beta-hydroxybutyrate. n (R)-3-Hydroxybutanoyl-CoA <=> Poly-beta-hydroxybutyrate + n CoA (R04254, EC 2.3.1.304). Catalysed by poly[(R)-3-hydroxyalkanoate] polymerase subunit PhaC: FND50_01210, FND50_04210.
- Maleic acid <=> Fumarate (R01087, EC 5.2.1.1). Catalysed by maleate isomerase: FND50_05015, FND50_20630.
- Succinyl-CoA <=> Succinate. Succinyl-CoA + Acetate <=> Acetyl-CoA + Succinate (R10343, EC 2.8.3.18). Catalysed by succinyl-CoA:acetate CoA-transferase: FND50_05985.
- meso-2,3-Butanediol <=> (S)-Acetoin. meso-2,3-Butanediol + NAD+ <=> (S)-Acetoin + NADH + H+ (R10504, EC 1.1.1.-). Catalysed by (R,R)-butanediol dehydrogenase / meso-butanediol dehydrogenase / diacetyl reductase: FND50_26475.
- meso-2,3-Butanediol <=> (R)-Acetoin. meso-2,3-Butanediol + NAD+ <=> (R)-Acetoin + NADH + H+ (R10505, EC 1.1.1.-). Catalysed by meso-butanediol dehydrogenase / (S,S)-butanediol dehydrogenase / diacetyl reductase: FND50_09090.
- Propane => Propan-2-ol. Propane + NADH + H+ + Oxygen <=> Propan-2-ol + NAD+ + H2O (R10702, EC 1.14.13.227). Catalysed by propane 2-monooxygenase large subunit: FND50_20485; propane 2-monooxygenase small subunit: FND50_20495; propane monooxygenase reductase component: FND50_20490; propane monooxygenase coupling protein: FND50_20500.

Other genes on the map
- FND50_03970: CoA transferase subunit
- FND50_03975: 3-oxoadipate--succinyl-CoA transferase subunit
- FND50_01225: CoA transferase subunit
- FND50_01735: CoA transferase subunit
- FND50_24640: CoA transferase subunit
- FND50_01220: CoA transferase subunit
- FND50_01730: CoA transferase subunit
- FND50_24635: CoA transferase subunit

Modules complete in this genome
- GABA (gamma-Aminobutyrate) shunt (M00027)
